# Oxidative phosphorylation - Brucella melitensis M28
KEGG pathway bmz00190
Organism: Brucella melitensis M28 (Prokaryotes > Bacteria > Alphaproteobacteria > Brucella)
Projected from a reference pathway through KEGG orthologs, so not all of it need apply to this organism.
Only part of this genome's gene assignments is listed here.
Class: Metabolism > Energy metabolism

Reactions
- Succinate + Quinone => Fumarate + Hydroquinone. Quinone + Succinate <=> Hydroquinone + Fumarate (R02164, EC 1.3.5.1). Catalysed by succinate dehydrogenase flavoprotein subunit: sdhA (BM28_A1892); succinate dehydrogenase iron-sulfur subunit: sdhB (BM28_A1891); succinate dehydrogenase cytochrome b subunit: sdhC (BM28_A1894); succinate dehydrogenase membrane anchor subunit: sdhD (BM28_A1893).
- Ubiquinone + NADH + H+ => Ubiquinol + NAD+. Ubiquinone + NADH + H+ + 4 H+ <=> Ubiquinol + NAD+ + 4 H+ (R11945, EC 7.1.1.2). Catalysed by NADH-quinone oxidoreductase subunit A: nuoA (BM28_A0814); NADH-quinone oxidoreductase subunit C: nuoC (BM28_A0816); NADH-quinone oxidoreductase subunit D: nuoD (BM28_A0817); NADH-quinone oxidoreductase subunit E: nuoE (BM28_A0818); NADH-quinone oxidoreductase subunit G: nuoG (BM28_A0820); NADH-quinone oxidoreductase subunit H: nuoH (BM28_A0821); NADH-quinone oxidoreductase subunit I: nuoI (BM28_A0822); NADH-quinone oxidoreductase subunit J: nuoJ (BM28_A0823); NADH-quinone oxidoreductase subunit K: nuoK (BM28_A0824); NADH-quinone oxidoreductase subunit L: nuoL (BM28_A0825); NADH-quinone oxidoreductase subunit M: nuoM (BM28_A0826); NADH-quinone oxidoreductase subunit N: BM28_A0827.

Other genes on the map
- ccoN (BM28_A0394): cytochrome c oxidase cbb3-type subunit I [K00404; EC 7.1.1.9]
- ccoO (BM28_A0393): cytochrome c oxidase cbb3-type subunit II [K00405]
- ccoQ (BM28_A0392): cytochrome c oxidase cbb3-type subunit IV [K00407]
- petA (BM28_A1551): ubiquinol-cytochrome c reductase iron-sulfur subunit [K00411; EC 7.1.1.8]
- petC (BM28_A1549): ubiquinol-cytochrome c reductase cytochrome c1 subunit [K00413]
- ybgT (BM28_B0487): cytochrome bd-I ubiquinol oxidase subunit X [K00424; EC 7.1.1.7]
- cydB (BM28_B0486): cytochrome bd ubiquinol oxidase subunit II [K00426; EC 7.1.1.7]
- BM28_A1981: Inorganic pyrophosphatase [K01507; EC 3.6.1.1]
- atpB (BM28_A0410): F-type H+-transporting ATPase subunit a [K02108]
- BM28_A0411: ATP synthase subunit C [K02110]
- atpA (BM28_A1793): F-type H+/Na+-transporting ATPase subunit alpha [K02111; EC 7.1.2.2, 7.2.2.1]
- atpD (BM28_A1791): F-type H+/Na+-transporting ATPase subunit beta [K02112; EC 7.1.2.2, 7.2.2.1]
- atpH (BM28_A1794): F-type H+-transporting ATPase subunit delta [K02113]
- atpC (BM28_A1790): F-type H+-transporting ATPase subunit epsilon [K02114]
- BM28_A1792: H+-transporting two-sector ATPase, gamma subunit [K02115]
- ctaB (BM28_A0488): heme o synthase [K02257; EC 2.5.1.141]
- ctaG (BM28_A0490): cytochrome c oxidase assembly protein subunit 11 [K02258]
- ctaD (BM28_A0487): cytochrome c oxidase subunit I [K02274; EC 7.1.1.9]
- cyoA (BM28_A0043): cytochrome o ubiquinol oxidase subunit II [K02297; EC 7.1.1.3]
- cyoC (BM28_A0045): cytochrome o ubiquinol oxidase subunit III [K02299]
- cyoD (BM28_A0046): cytochrome o ubiquinol oxidase subunit IV [K02300]
- cycA (BM28_B0169): Cytochrome c heme-binding site [K08738]

Modules complete in this genome
- Cytochrome c oxidase, cbb3-type (M00156)
- NADH:quinone oxidoreductase, prokaryotes (M00144)
- Succinate dehydrogenase, prokaryotes (M00149)
- Cytochrome bc1 complex respiratory unit (M00151)
- Cytochrome c oxidase, prokaryotes (M00155)
- F-type ATPase, prokaryotes and chloroplasts (M00157)
